Vitamin B6 metabolism in Synechocystis sp. PCC 6803
Subsystem of iSynCJ816-mmc12 (knicos/GEM-VIS), a genome-scale metabolic model of Synechocystis sp. PCC 6803. It holds 10 reactions and 6 genes.

1. pyrodoxine-5-phosphate synthase a (PDX5PSa), EC 1.1.1.262
   NAD+ + O-Phospho-4-hydroxy-L-threonine => 2-Amino-3-oxo-4-phosphonooxybutyrate + H+ + NADH  (cytosol)
   Genes: sll0660

2. pyrodoxine-5-phosphate synthase b (PDX5PSb), EC 1.1.1.262
   2-Amino-3-oxo-4-phosphonooxybutyrate + H+ => 3-Amino-2-oxopropyl phosphate + CO2  (cytosol)

3. pyrodoxine-5-phosphate synthase c (PDX5PSc), EC 2.6.99.2
   3-Amino-2-oxopropyl phosphate + 1-Deoxy-D-xylulose 5-phosphate <=> H+ + 2 H2O + Pyridoxine phosphate + Orthophosphate  (cytosol)
   Genes: slr1779

4. pyridoxine 5''-phosphate oxidase (PDX5POi), EC 1.4.3.5
   Oxygen + Pyridoxine phosphate => Hydrogen peroxide + Pyridoxal phosphate  (cytosol)
   Genes: sll1440

5. Nicotinate-nucleotide phospho-D-ribosyltransferase (NPRT), EC 2.4.2.21
   Dimethylbenzimidazole + Nicotinate D-ribonucleotide => H+ + Nicotinate + N1-(5-Phospho-alpha-D-ribosyl)-5,6-dimethylbenzimidazole  (cytosol)
   Genes: sll1500

6. N1-(alpha-D-ribosyl)-5,6-dimethylbenzimidazole phosphatase (RPDMBZIP), EC 3.1.3.73
   H2O + N1-(5-Phospho-alpha-D-ribosyl)-5,6-dimethylbenzimidazole => Orthophosphate + alpha-Ribazole  (cytosol)
   Genes: slr1124

7. provitamin D3 synthase (PROVITS), EC 1.3.1.21
   Cholesterol + NAD+ <=> H+ + NADH + 7-Dehydrocholesterol; Provitamin D3  (cytosol)
   Genes: slr1307

8. pyridoxamine 5'-phosphate oxidase (PYAM5PO), EC 1.4.3.5
   H2O + Oxygen + Pyridoxamine 5-phosphate => Hydrogen peroxide + NH4+ + Pyridoxal phosphate  (cytosol)
   Genes: sll1440

9. pyridoxine oxidase (PYDXNOi), EC 1.4.3.5
   Oxygen + Pyridoxine => Hydrogen peroxide + Pyridoxal  (cytosol)
   Genes: sll1440

10. pyridoxal oxidase (PYDXOi), EC 1.4.3.5
   2 Hydrogen peroxide + Pyridoxamine => 2 H2O + NH4+ + 0.5 Oxygen + Pyridoxal  (cytosol)
   Genes: sll1440

Genes: sll0660, slr1779, sll1440, sll1500, slr1124, slr1307